One subsystem of Path2Models BMID000000141991, a genome-scale metabolic model of Bacillus cereus (strain B4264): 2 reactions and 1 gene.
The model assigns no subsystems; reactions are grouped by the KEGG pathway of their KEGG reaction, so a group may be only a fragment of its pathway. Arrows are two-way because the pipeline did not curate directions.

1. Protocatechuate:oxygen 3,4-oxidoreductase (decyclizing), EC 1.13.11.3
   2 H(+) + 3-carboxy-cis,cis-muconate(3-) ⇌ 3,4-dihydroxybenzoate + dioxygen  (intracellular)

2. R07687, EC 1.14.-.-
   2 H(+) + dioxygen + acene + 2 e(-) ⇌ Anthracene-9,10-dihydrodiol  (intracellular)
   Genes: BCB4264_A2651

Subsystem: Polycyclic aromatic hydrocarbon degradation